eco_Lim_v2 (matthewmoore1/Limonene-Project): Cysteine Metabolism
Organism: Escherichia coli str. K-12 substr. MG1655
12 reactions and 23 genes.
The model file names no subsystems; reactions are grouped by the subsystem or pathway that their identifiers have in BiGG, VMH, KEGG or MetaCyc, so a group may be only a fragment of its pathway.

- Cys-Gly + H2O -> L-Cysteine + Glycine in the cytoplasm. alanyl aminopeptidase (cys-gly) (EC 3.4.11.1, 3.4.11.2, 3.4.11.23), encoded by pepD or pepN or pepA or pepB.
- L-Cysteine + H2O -> Hydrogen sulfide + Ammonium + Pyruvate in the cytoplasm. Cysteine Desulfhydrase (EC 4.4.1.1, 4.4.1.28, 4.4.1.8), encoded by tnaA or metC.
- O-Acetyl-L-serine + Hydrogen sulfide -> Acetate + L-Cysteine + H+ in the cytoplasm. cysteine synthase (EC 2.5.1.47, 2.5.1.65), encoded by cysK or cysM.
- D-Cysteine + H2O -> Hydrogen sulfide + Ammonium + Pyruvate in the cytoplasm. D-cysteine desulfhydrase (EC 4.4.1.15), encoded by dcyD.
- 3-Sulfino-L-alanine + 2 H+ -> L-Alanine + sulfur dioxide in the cytoplasm. L-cysteine sulfinic acid desulfurase (EC 4.1.1.12, 4.4.1.1), encoded by csdA.
- Hydrogen cyanide + Mercaptopyruvate -> H+ + Pyruvate + Thiocyanate in the cytoplasm. 3-mercaptopyruvate sulfurtransferase (EC 2.8.1.2), encoded by sseA.
- ATP + GTP + H2O + Sulfate -> Adenosine 5'-phosphosulfate + GDP + Phosphate + Diphosphate in the cytoplasm. Sulfate adenyltransferase (EC 2.7.7.4), encoded by cysN and cysD.
- Adenosine 5'-phosphosulfate + ATP -> ADP + H+ + 3'-Phosphoadenylyl sulfate in the cytoplasm. adenylyl-sulfate kinase (EC 2.7.1.25), encoded by cysC.
- 3'-Phosphoadenylyl sulfate + Reduced thioredoxin -> 2 H+ + Adenosine 3',5'-bisphosphate + Sulfite + Oxidized thioredoxin in the cytoplasm. phosphoadenylyl-sulfate reductase (thioredoxin) (EC 1.8.4.8), encoded by (cysH and trxC) or (cysH and trxA).
- H2O + Adenosine 3',5'-bisphosphate -> AMP + Phosphate in the cytoplasm. 3',5'-bisphosphate nucleotidase (EC 3.1.3.7, 3.1.3.97), encoded by cysQ.
- glutaredoxin (reduced) + 3'-Phosphoadenylyl sulfate -> glutaredoxin (oxidized) + 2 H+ + Adenosine 3',5'-bisphosphate + Sulfite in the cytoplasm. phosphoadenylyl-sulfate reductase (glutaredoxin) (EC 1.8.4.8), encoded by (cysH and grxA) or (cysH and grxB) or (cysH and grxD) or (cysH and grxC).
- Acetyl-CoA + L-Serine <-> O-Acetyl-L-serine + Coenzyme A in the cytoplasm. serine O-acetyltransferase (EC 2.3.1.30), encoded by cysE.

Genes: cysC, pepD, pepN, pepA, pepB, cysQ, dcyD, tnaA, metC, cysK, cysM, csdA, sseA, cysH, trxC, trxA, grxA, grxB, grxD, grxC, cysN, cysD, cysE